One subsystem of 165096.0 (lanl/friendlyNets), a genome-scale metabolic model of Weissella koreensis: 6 reactions and 5 genes.
The model file names no subsystems; reactions are grouped by the subsystem or pathway that their identifiers have in BiGG, VMH, KEGG or MetaCyc, so a group may be only a fragment of its pathway.

- Toxopyrimidine + ATP -> 4-Amino-5-phosphomethyl-2-methylpyrimidine + ADP + H+ in the cytosol. ATP:4-amino-5-hydroxymethyl-2-methylpyrimidine 5-phosphotransferase (EC 2.7.1.49), encoded by WP_006845887.1 or WP_006845887.1 or WP_006845458.1.
- ATP + H+ + 4-Amino-5-phosphomethyl-2-methylpyrimidine -> ADP + 4-Amino-2-methyl-5-diphosphomethylpyrimidine in the cytosol. ATP:4-amino-2-methyl-5-phosphomethylpyrimidine phosphotransferase (EC 2.7.4.7), encoded by WP_006845887.1 or WP_006845458.1.
- 4-Methyl-5--2-phosphoethyl-thiazole + 4-Amino-2-methyl-5-diphosphomethylpyrimidine -> Thiamine phosphate + PPi in the cytosol. 2-methyl-4-amino-5-hydroxymethylpyrimidine-diphosphate:4-methyl-5-(2-phosphoethyl)-thiazole 2-methyl-4-aminopyridine-5-methenyltransferase (EC 2.5.1.3), encoded by WP_006845886.1.
- 2-(2-Carboxy-4-methylthiazol-5-yl)ethyl phosphate + 2 H+ + 4-Amino-2-methyl-5-diphosphomethylpyrimidine -> CO2 + PPi + Thiamine phosphate in the cytosol. thiamine-phosphate diphosphorylase (EC 2.5.1.3), encoded by WP_006845886.1.
- ATP + Thiamin -> AMP + TPP + H+ in the cytosol. ATP:thiamine diphosphotransferase (EC 2.7.6.2), encoded by WP_006845518.1.
- 4-Methyl-5--2-hydroxyethyl-thiazole + ATP -> ADP + H+ + 4-Methyl-5--2-phosphoethyl-thiazole in the cytosol. ATP:4-methyl-5-(2-hydroxyethyl)-thiazole 2-phosphotransferase (EC 2.7.1.50), encoded by WP_006845888.1.

Genes: WP_006845886.1, WP_006845887.1, WP_006845458.1, WP_006845518.1, WP_006845888.1

Subsystem: Thiamine metabolism